A KEGG organism pathway
Organism: Streptomyces sp. RPA4-5 (Prokaryotes > Bacteria > Actinomycetota > Streptomyces)
Derived from the reference map by orthology, which does not show that the pathway is active here.

## Reaction sequence 1
1. D-Galactose <=> alpha-D-Galactose (R10619, EC 5.1.3.3). Catalysed by aldose 1-epimerase: HEP86_13465, HEP86_19630.
2. alpha-D-Galactose => alpha-D-Galactose 1-phosphate. ATP + alpha-D-Galactose <=> ADP + alpha-D-Galactose 1-phosphate (R01092, EC 2.7.1.6). Catalysed by galactokinase: galK (HEP86_16975).
3. alpha-D-Galactose 1-phosphate + UDP-glucose <=> UDP-alpha-D-galactose + D-Glucose 1-phosphate. UDP-glucose + alpha-D-Galactose 1-phosphate <=> D-Glucose 1-phosphate + UDP-alpha-D-galactose (R00955, EC 2.7.7.12). Catalysed by UDPglucose--hexose-1-phosphate uridylyltransferase: galT (HEP86_16985).
4. UDP-alpha-D-galactose <=> UDP-glucose. UDP-glucose <=> UDP-alpha-D-galactose (R00291, EC 5.1.3.2). Catalysed by UDP-glucose 4-epimerase: galE (HEP86_16205), galE (HEP86_16980), HEP86_18975.

## Further reactions
UDP-alpha-D-galactose <=> UDP-alpha-D-galactofuranose (R00505, EC 5.4.99.9). Catalysed by UDP-galactopyranose mutase: HEP86_22635.
D-Galactonate => 2-Dehydro-3-deoxy-D-galactonate. D-Galactonate <=> 2-Dehydro-3-deoxy-D-galactonate + H2O (R03033, EC 4.2.1.6). Catalysed by galactonate dehydratase: dgoD (HEP86_13265).
D-Tagatose 6-phosphate <=> D-Tagatose 1,6-bisphosphate. D-Tagatose 6-phosphate + ATP <=> D-Tagatose 1,6-bisphosphate + ADP (R03236, EC 2.7.1.11). Catalysed by ATP-dependent phosphofructokinase / diphosphate-dependent phosphofructokinase: HEP86_11800, HEP86_27890, HEP86_37610.
Lactose => alpha-D-Glucose + D-Galactose. Lactose + H2O <=> alpha-D-Glucose + D-Galactose (R01678, EC 3.2.1.23). Catalysed by beta-galactosidase: HEP86_34590.
alpha-D-Glucose <=> alpha-D-Glucose 6-phosphate. ATP + alpha-D-Glucose <=> ADP + alpha-D-Glucose 6-phosphate (R01786, EC 2.7.1.2). Catalysed by glucokinase: HEP86_07475, HEP86_11835, HEP86_24215, HEP86_32120.
Galactan => D-Galactose. Galactan + H2O <=> D-Galactose + Galactan (R01105, EC 3.2.1.23). Catalysed by beta-galactosidase: HEP86_34590; beta-galactosidase: HEP86_03815.
alpha-D-Galactosyl-(1->3)-1D-myo-inositol <=> D-Galactose + myo-Inositol. alpha-D-Galactosyl-(1->3)-1D-myo-inositol + H2O <=> myo-Inositol + D-Galactose (R01194, EC 3.2.1.22). Catalysed by alpha-galactosidase: HEP86_06730, HEP86_07465, HEP86_34200.
Raffinose => Sucrose. Raffinose + H2O <=> D-Galactose + Sucrose (R01103, EC 3.2.1.22). Catalysed by alpha-galactosidase: HEP86_06730, HEP86_07465, HEP86_34200.
Sucrose => D-Glucose + D-Fructose. Sucrose + H2O <=> D-Fructose + D-Glucose (R00801, EC 3.2.1.20). Catalysed by alpha-glucosidase: HEP86_00740, HEP86_12425, HEP86_12445, HEP86_31315.
Melibiose => D-Galactose + D-Glucose. Melibiose + H2O <=> D-Galactose + D-Glucose (R01101, EC 3.2.1.22). Catalysed by alpha-galactosidase: HEP86_06730, HEP86_07465, HEP86_34200.
Stachyose => D-Galactose + Raffinose. Stachyose + H2O <=> Raffinose + D-Galactose (R03634, EC 3.2.1.22). Catalysed by alpha-galactosidase: HEP86_06730, HEP86_07465, HEP86_34200.
D-Gal alpha 1->6D-Gal alpha 1->6D-Glucose => Melibiose + D-Galactose. D-Gal alpha 1->6D-Gal alpha 1->6D-Glucose + H2O <=> D-Galactose + Melibiose (R05549, EC 3.2.1.22). Catalysed by alpha-galactosidase: HEP86_06730, HEP86_07465, HEP86_34200.
D-Glucose 1-phosphate <=> UDP-glucose. UTP + D-Glucose 1-phosphate <=> Diphosphate + UDP-glucose (R00289, EC 2.7.7.9). Catalysed by UTP--glucose-1-phosphate uridylyltransferase: galU (HEP86_17280).
3-beta-D-Galactosyl-sn-glycerol <=> Glycerol + D-Galactose. 3-beta-D-Galactosyl-sn-glycerol + H2O <=> D-Galactose + Glycerol (R01104, EC 3.2.1.22). Catalysed by alpha-galactosidase: HEP86_06730, HEP86_07465, HEP86_34200.
Epimelibiose <=> D-Mannose + D-Galactose. Epimelibiose + H2O <=> D-Mannose + D-Galactose (R01329, EC 3.2.1.22). Catalysed by alpha-galactosidase: HEP86_06730, HEP86_07465, HEP86_34200.
Melibiitol <=> D-Sorbitol + D-Galactose. Melibiitol + H2O <=> D-Sorbitol + D-Galactose (R02926, EC 3.2.1.22). Catalysed by alpha-galactosidase: HEP86_06730, HEP86_07465, HEP86_34200.

## Compounds on the reference map, across all species
UDP-glucose; D-Glucose; UDP-alpha-D-galactose; D-Fructose 6-phosphate; Sucrose; D-Fructose; D-Glucose 1-phosphate; Glycerone phosphate; Glycerol; D-Glyceraldehyde 3-phosphate; D-Galactose; myo-Inositol; D-Mannose; Lactose; alpha-D-Glucose; alpha-D-Galactose 1-phosphate; Raffinose; D-Glyceraldehyde; alpha-D-Glucose 6-phosphate; D-Sorbitol; D-Tagatose; D-Galactonate; alpha-D-Galactose; D-Tagatose 6-phosphate; D-Galactose 6-phosphate; N-Acetyl-D-galactosamine; 2-Dehydro-3-deoxy-D-galactonate; alpha-D-Galactosyl-(1->3)-1D-myo-inositol; 2-Dehydro-3-deoxy-6-phospho-D-galactonate; Stachyose; Galactitol; D-Galactosamine; D-Galactono-1,5-lactone; D-Galactono-1,4-lactone; UDP-alpha-D-galactofuranose; D-Tagatose 1,6-bisphosphate; Lactose 6'-phosphate; Melibiitol; Epimelibiose; 3-beta-D-Galactosyl-sn-glycerol; Melibiose; D-Gal alpha 1->6D-Gal alpha 1->6D-Glucose; Galactan; Galactitol 1-phosphate; N-Acetyl-D-galactosamine 6-phosphate; D-Galactosamine 6-phosphate

The pathway described above: Galactose metabolism - Streptomyces sp. RPA4-5
KEGG pathway srpa00052
Class: Metabolism > Carbohydrate metabolism

## Modules complete in this genome
Galactose degradation, Leloir pathway, galactose => alpha-D-glucose-1P (M00632)
UDP-Gal biosynthesis, Gal => UDP-Gal (M00554)
UDP-Galf biosynthesis, UDP-Glc => UDP-Galf (M01004)

## Related pathways
Glycolysis / Gluconeogenesis; Pentose phosphate pathway; Pentose and glucuronate interconversions; Fructose and mannose metabolism; Amino sugar and nucleotide sugar metabolism
